One subsystem of Path2Models BMID000000142312, a genome-scale metabolic model of Chlamydia trachomatis L2b/CV204: 10 reactions and 15 genes.
The model assigns no subsystems; reactions are grouped by the KEGG pathway of their KEGG reaction, so a group may be only a fragment of its pathway. Arrows are two-way because the pipeline did not curate directions.

reaction | equation | compartment | EC | gene rule | PMID
2-Phospho-D-glycerate 2,3-phosphomutase | 3-phospho-D-glycerate ⇌ 2-phospho-D-glycerate | intracellular | 5.4.2.1, 5.4.2.4 | L2BCV204_00762 or MetaCyc_GJU4_763_MONOMER | -
ATP:L-aspartate 4-phosphotransferase | ATP + L-aspartate(1-) ⇌ 4-phosphonato-L-aspartic acid(2-) + ADP | intracellular | 2.7.2.4 | L2BCV204_00375 or MetaCyc_GJU4_383_MONOMER or MetaCyc_GJU4_713_MONOMER | -
L-Aspartate-4-semialdehyde:NADP+ oxidoreductase (phosphorylating) | H(+) + 4-phosphonato-L-aspartic acid(2-) + NADPH ⇌ L-aspartate 4-semialdehyde + NADP(+) + phosphate | intracellular | 1.2.1.11 | L2BCV204_00376 or MetaCyc_GJU4_384_MONOMER | -
L-homoserine:NADP+ oxidoreductase | H(+) + L-aspartate 4-semialdehyde + NADPH ⇌ L-homoserine zwitterion + NADP(+) | intracellular | 1.1.1.3 | MetaCyc_GJU4_383_MONOMER | -
dihydrolipoylprotein:NAD+ oxidoreductase | H(+) + NADH(2-) + lipoylprotein ⇌ dihydrolipoylprotein + NAD(+) | intracellular | 1.8.1.4 | L2BCV204_00584 | -
S-aminomethyldihydrolipoylprotein:(6S)-tetrahydrofolate aminomethyltransferase (ammonia-forming) | NH4(+) + dihydrolipoylprotein + (6R)-5,10-methylenetetrahydrofolate ⇌ (6S)-5,6,7,8-tetrahydrofolate + S(8)-aminomethyldihydrolipoylprotein | intracellular | 2.1.2.10 | L2BCV204_00450 | -
5,10-Methylenetetrahydrofolate:glycine hydroxymethyltransferase | (6R)-5,10-methylenetetrahydrofolate + H2O + glycine ⇌ L-serine + (6S)-5,6,7,8-tetrahydrofolate | intracellular | 2.1.2.1 | L2BCV204_00450 or MetaCyc_GJU4_458_MONOMER | -
CDP-diacylglycerol:L-serine 3-phosphatidyltransferase | H(+) + CMP + 3-sn-phosphatidyl-L-serine ⇌ a CDP-diacylglycerol + L-serine | intracellular | 2.7.8.8 | L2BCV204_00879 or MetaCyc_GJU4_879_MONOMER | -
L-serine hydro-lyase [adding 1-C-(indol-3-yl)glycerol 3-phosphate; L-tryptophan and glyceraldehyde-3-phosphate-forming] | H2O + D-glyceraldehyde 3-phosphate + L-tryptophan zwitterion ⇌ L-serine + (1S,2R)-1-C-(indol-3-yl)glycerol 3-phosphate(2-) | intracellular | 4.2.1.20 | L2BCV204_00170 or L2BCV204_00171 or MetaCyc_GJU4_176_MONOMER | -
L-Serine:glyoxylate aminotransferase | L-serine + glyoxylate ⇌ glycine + 3-hydroxypyruvate | intracellular | 2.6.1.45 | L2BCV204_00450 | -

Genes: L2BCV204_00762, MetaCyc_GJU4_763_MONOMER, L2BCV204_00375, MetaCyc_GJU4_383_MONOMER, MetaCyc_GJU4_713_MONOMER, L2BCV204_00450, MetaCyc_GJU4_458_MONOMER, L2BCV204_00376, MetaCyc_GJU4_384_MONOMER, L2BCV204_00584, L2BCV204_00879, MetaCyc_GJU4_879_MONOMER, L2BCV204_00170, L2BCV204_00171, MetaCyc_GJU4_176_MONOMER

Subsystem: Glycine, serine and threonine metabolism